# Efferocytosis - Sphingomonas sp. LM7
KEGG pathway splm04148
Organism: Sphingomonas sp. LM7 (Prokaryotes > Bacteria > Alphaproteobacteria > Sphingomonas)
Genes are placed on KEGG's reference pathway by orthology. The organism may not use every step.
Class: Cellular Processes > Transport and catabolism

Genes
BXU08_01725: decarboxylase [K01581; EC 4.1.1.17]
BXU08_09475: ubiquinol-cytochrome c reductase iron-sulfur subunit [K00411; EC 7.1.1.8]
